Glycine, serine, alanine, and threonine metabolism in Enterococcus faecium E1574
Subsystem of AGORA2 Enterococcus faecium E1574, a genome-scale metabolic model of Enterococcus faecium E1574, version 2.01. It holds 8 reactions and 8 genes.

1. aspartate-semialdehyde dehydrogenase (ASAD), EC 1.2.1.11
   L-Aspartate 4-semialdehyde + NADP+ + phosphate ⇌ 4-Phospho-L-aspartate + H+ + NADPH  (cytosol)
   Genes: 1138897.3.1276_2.peg

2. aspartate kinase (ASPK), EC 2.7.2.4
   L-aspartate + ATP ⇌ 4-Phospho-L-aspartate + ADP  (cytosol)
   Genes: 1138897.3.1275.peg

3. glycine cleavage complex (GCCb), EC 2.1.2.10
   S-Aminomethyldihydrolipoylprotein + 5,6,7,8-Tetrahydrofolate → Dihydrolipolprotein + 5,10-Methylenetetrahydrofolate + Ammonium  (cytosol)
   Genes: OI7_RS11850 and unknown gene

4. glycine-cleavage complex (GCCc), EC 1.8.1.4
   Dihydrolipolprotein + NAD+ → H+ + Lipoylprotein + NADH  (cytosol)
   Genes: (OI7_RS11850 and unknown genes and OI7_RS11850 and unknown gene)

5. Glycine Hydroxymethyltransferase, Reversible (GHMT2r), EC 2.1.2.1
   L-serine + 5,6,7,8-Tetrahydrofolate ⇌ Glycine + H2O + 5,10-Methylenetetrahydrofolate  (cytosol)
   Genes: 1138897.3.1970.peg

6. glycine C-acetyltransferase (GLYAT), EC 2.3.1.29
   Acetyl-CoA + Glycine ⇌ L-2-amino-3-oxobutanoic acid + CoA  (cytosol)
   Genes: 1138897.3.328_4.peg

7. 3-Phospho-D-glycerateNAD+ 2-oxidoreductase (PGCDr), EC 1.1.1.95
   3-Phospho-D-glycerate + NAD+ ⇌ 3-phosphonatooxypyruvate(3-) + H+ + NADH  (cytosol)
   Genes: 1138897.3.1934.peg or 1138897.3.2252.peg

8. L-threonine dehydrogenase (THRD), EC 1.1.1.103
   NAD+ + L-threonine → L-2-amino-3-oxobutanoic acid + H+ + NADH  (cytosol)
   Genes: 1138897.3.329.peg